One subsystem of 1319.3 (emmamglass/PATHGENN), a genome-scale metabolic model of Streptococcus sp. 'group B': 18 reactions and 16 genes.
The model file names no subsystems; reactions are grouped by the subsystem or pathway that their identifiers have in BiGG, VMH, KEGG or MetaCyc, so a group may be only a fragment of its pathway.
Identifiers like bww:bwei_1512 are KEGG genes, often of other species, which seem to stand in for this genome's matching genes.

reaction | equation | compartment | EC | gene rule | PMID
2-hydroxy-6-ketononotrienedioate hydrolase | 2-Hydroxy-6-ketononatrienedioate + H2O → Fumarate + Oxopent-4-enoate + H+ | cytosol | 3.7.1.-, 3.7.1.14 | bww:bwei_1512 | -
2-oxopent-4-enoate hydratase | Oxopent-4-enoate + H2O ⇌ 4-Hydroxy-2-oxovalerate | cytosol | 4.2.1.80 | ebw:BWG_0239 | -
2-Hydroxy-6-Oxonona-2,4-Diene-1,9-Dioate Succinylhydrolase | 2-Hydroxy-6-oxonona-2,4-diene-1,9-dioate + H2O → Succinate + H+ + Oxopent-4-enoate | cytosol | 3.7.1.-, 3.7.1.14 | bww:bwei_1512 | -
3-phenylpropanoate,NADH:oxygen oxidoreductase (2,3-hydroxylating) | Phenylpropanoate + NADH + O2 + H+ → cis-3-(3-carboxyethyl)-3,5-cyclohexadiene-1,2-diol + NAD | cytosol | 1.14.12.19 | labt:FIU93_08995 | -
2,3-Dehydroadipyl-Coa Hydratase | (3S)-3-Hydroxyadipyl-CoA ⇌ 5-Carboxy-2-pentenoyl-CoA + H2O | cytosol | 4.2.1.17 | dex:HWD60_13890 | -
Phenylalanine Transaminase | L-Glutamate + Phenylpyruvate ⇌ 2-Oxoglutarate + L-Phenylalanine | cytosol | 2.6.1.1, 2.6.1.5, 2.6.1.57 | mdv:C5Q96_00430 | -
L-Phenylalanine Ammonia-Lyase (Trans-Cinnamate-Forming) | L-Phenylalanine → (E)-Cinnamate + NH3 | cytosol | 4.3.1.24, 4.3.1.25, 4.3.1.5 | - | -
trans-Cinnamate,NADH:oxygen oxidoreductase (2,3-hydroxylating) | O2 + (E)-Cinnamate + NADH + H+ → cis-3-(3-Carboxyethenyl)-3,5-cyclohexadiene-1,2-diol + NAD | cytosol | 1.14.12.19 | labt:FIU93_08995 | -
rxn01039 | NADH + Acetate + 2 H+ + Benzoate ⇌ 2 H2O + NAD + (E)-Cinnamate | cytosol | - | - | -
L-Phenylalanine:oxygen 2-oxidoreductase (decarboxylating) | O2 + L-Phenylalanine → 2-Phenylacetamide + H2O + CO2 | cytosol | 1.11.1.21, 1.11.1.7, 1.13.12.9 | - | -
2-phenylacetamide amidohydrolase | 2-Phenylacetamide + H2O + H+ ⇌ PACT + NH3 | cytosol | 3.5.1.4 | sagt:GBSCOH1_1335 or vei:Veis_0353 or lagg:B0E33_10030 or sag:SAG1611 | -
Phenylacetate-Coa Ligase | ATP + CoA + PACT → PPi + AMP + 2 H+ + Phenylacetyl-CoA | cytosol | 6.2.1.30 | dba:Dbac_1405 or dwd:DSCW_47150 | -
R09840 | Phenylacetyl-CoA + H2O → 2-phenylacetate + CoA + H+ | cytosol | 3.1.2.- | erh:ERH_0869 | -
Caffeoyl-CoA O-methyltransferase | Caffeoyl-CoA + S-Adenosyl-L-methionine ⇌ Feruloyl-CoA + S-Adenosyl-homocysteine + H+ | cytosol | 2.1.1.104 | bsto:C0V70_03435 | -
N-Benzoylglycine amidohydrolase | Hippurate + H2O ⇌ Glycine + Benzoate | cytosol | 3.5.1.32 | hrb:Hrubri_3191 | -
3-Hydroxyadipyl-Coa Dehydrogenase | NAD + (3S)-3-Hydroxyadipyl-CoA ⇌ 3-Oxoadipyl-CoA + NADH + H+ | cytosol | 1.1.1.157, 1.1.1.35 | sagt:GBSCOH1_1524 | -
Succinyl-CoA:acetyl-CoA C-acyltransferase | Acetyl-CoA + Succinyl-CoA ⇌ 3-Oxoadipyl-CoA + CoA | cytosol | 2.3.1.-, 2.3.1.16, 2.3.1.174 | - | -
Acetaldehyde Dehydrogenase (Acetylating) | NAD + CoA + Acetaldehyde ⇌ NADH + Acetyl-CoA + H+ | cytosol | 1.2.1.10 | sagt:GBSCOH1_0053 | -

Subsystem: Phenylalanine metabolism